Organism: Saccharomyces cerevisiae S288C
Source: YMDB

Reactions of these enzymes among the pathway's metabolites:
1. DG(10:0/26:0/0:0) + Cytidine triphosphate => PA(10:0/10:0) + Hydrogen Ion + CDP; enzyme: CTP-dependent diacylglycerol kinase 1 (DGK1)
2. PA(10:0/10:0) + Water => DG(10:0/26:0/0:0) + Phosphate; enzyme: Phosphatidic acid phosphohydrolase 1 (PAH1)
3. DG(10:0/26:0/0:0) + water => hydron + Palmitic acid + MG(10:0/0:0/0:0); enzyme: Lipase 3 (TGL3)
4. MG(10:0/0:0/0:0) + water => Palmitic acid + hydron + Glycerol; enzyme: Monoglyceride lipase (YJU3)

Proteins:
Diacylglycerol O-acyltransferase 1 (DGA1, YOR245C, Q08650); Probable 1-acyl-sn-glycerol-3-phosphate acyltransferase (SLC1, YDL052C, P33333); Glycerol-3-phosphate O-acyltransferase 1 (GPT1, YBL011W, P32784); Glycerol-3-phosphate O-acyltransferase 2 (GPT2, YKR067W, P36148); Lysophospholipid acyltransferase (ALE1, YOR175C, Q08548); CTP-dependent diacylglycerol kinase 1 (DGK1, YOR311C, Q12382); Sterol esterase TGL1 (TGL1, YKL140W, P34163); Lipase 2 (TGL2, YDR058C, P54857); Lipase 3 (TGL3, YMR313C, P40308); Lipase 5 (TGL5, YOR081C, Q12043); Lipase 4 (TGL4, YKR089C, P36165); Monoglyceride lipase (YJU3, YKL094W, P28321); Phosphatidic acid phosphohydrolase 1 (PAH1, YMR165C, P32567); Lysophosphatidic acid:oleoyl-CoA acyltransferase 1 (LOA1, YPR139C, Q06508)

Metabolites:
Coenzyme A; CDP; Palmitic acid; Glycerol 3-phosphate; Cytidine triphosphate; Glycerol; cerotic acid; hydron; water; phosphate; PA(16:0/16:1(9Z)); DG(10:0/26:0/0:0); LPA(10:0/0:0); MG(10:0/0:0/0:0); PA(10:0/10:0); TG(10:0/10:0/26:0)

Pathway: Triacylglycerol metabolism TG(10:0/10:0/26:0) (PW007700)